One subsystem of NT5048 (franciscozorrilla/melanie_screen_GEMs), a genome-scale metabolic model of an organism or community that the file does not name: 84 reactions and 47 genes.
The model file names no subsystems; reactions are grouped by the subsystem or pathway that their identifiers have in BiGG, VMH, KEGG or MetaCyc, so a group may be only a fragment of its pathway.

reaction | equation | compartment | EC | gene rule | PMID
Adenosine deaminase | Adenosine + H+ + H2O -> Inosine + Ammonium | cytosol | 3.5.4.4 | NZ_CP070062_1_1064 | -
Inosine hydrolase | H2O + Inosine -> Hypoxanthine + D-Ribose | cytosol | 3.2.2.8 | NZ_CP070062_1_2946 | -
Hypoxanthine dehydrogenase | H2O + Hypoxanthine + NAD+ -> H+ + NADH + Xanthine | cytosol | 1.17.1.4 | NZ_CP070062_1_2847 or NZ_CP070062_1_627 or NZ_CP070062_1_628 | -
Purine-nucleoside phosphorylase (Xanthosine) | Phosphate + Xanthosine <-> Alpha-D-Ribose 1-phosphate + Xanthine | cytosol | 2.4.2.1 | NZ_CP070062_1_1063 | -
Purine-nucleoside phosphorylase (Adenosine) | Adenosine + Phosphate <-> Adenine + Alpha-D-Ribose 1-phosphate | cytosol | 2.4.2.1 | NZ_CP070062_1_1063 | -
Adenine deaminase | Adenine + H+ + H2O -> Hypoxanthine + Ammonium | cytosol | 3.5.4.2 | NZ_CP070062_1_954 | -
Hypoxanthine phosphoribosyltransferase (Hypoxanthine) | Hypoxanthine + 5-Phospho-alpha-D-ribose 1-diphosphate -> IMP + Diphosphate | cytosol | 2.4.2.8 | NZ_CP070062_1_2308 | -
Purine-nucleoside phosphorylase (Inosine) | Inosine + Phosphate <-> Hypoxanthine + Alpha-D-Ribose 1-phosphate | cytosol | 2.4.2.15 | NZ_CP070062_1_1063 | -
Purine-nucleoside phosphorylase (Deoxyinosine) | Deoxyinosine + Phosphate <-> 2-Deoxy-D-ribose 1-phosphate + Hypoxanthine | cytosol | 2.4.2.4 | NZ_CP070062_1_1063 | -
Deoxyuridine phosphorylase | Deoxyuridine + Phosphate <-> 2-Deoxy-D-ribose 1-phosphate + Uracil | cytosol | 2.4.2.4 | NZ_CP070062_1_1063 | -
Purine-nucleoside phosphorylase (Deoxyadenosine) | Deoxyadenosine + Phosphate <-> 2-Deoxy-D-ribose 1-phosphate + Adenine | cytosol | 2.4.2.1 | NZ_CP070062_1_1063 | -
Purine-nucleoside phosphorylase (Deoxyguanosine) | Deoxyguanosine + Phosphate <-> 2-Deoxy-D-ribose 1-phosphate + Guanine | cytosol | 2.4.2.4 | NZ_CP070062_1_1063 | -
Guanine phosphoribosyltransferase | Guanine + 5-Phospho-alpha-D-ribose 1-diphosphate -> GMP + Diphosphate | cytosol | 2.4.2.8 | NZ_CP070062_1_2308 or NZ_CP070062_1_2982 | -
Guanylate kinase (GMP:ATP) | ATP + GMP <-> ADP + GDP | cytosol | 2.7.4.8 | NZ_CP070062_1_2035 or NZ_CP070062_1_647 | -
Purine-nucleoside phosphorylase (Guanosine) | Guanosine + Phosphate <-> Guanine + Alpha-D-Ribose 1-phosphate | cytosol | 2.4.2.15 | NZ_CP070062_1_1063 | -
Pyrimidine-nucleoside phosphorylase (uracil) | Phosphate + Uridine <-> Alpha-D-Ribose 1-phosphate + Uracil | cytosol | 2.4.2.3 | NZ_CP070062_1_1067 | -
Uracil phosphoribosyltransferase | 5-Phospho-alpha-D-ribose 1-diphosphate + Uracil -> Diphosphate + UMP | cytosol | 2.4.2.9 | NZ_CP070062_1_1985 | -
UMP kinase | ATP + UMP <-> ADP + UDP | cytosol | 2.7.4.4 | NZ_CP070062_1_13 or NZ_CP070062_1_58 | -
Adenine phosphoribosyltransferase | Adenine + 5-Phospho-alpha-D-ribose 1-diphosphate -> AMP + Diphosphate | cytosol | 2.4.2.8 | NZ_CP070062_1_2982 | -
Xanthine dehydrogenase | H2O + NAD+ + Xanthine -> H+ + NADH + Urate | cytosol | 1.17.1.4 | NZ_CP070062_1_2847 or NZ_CP070062_1_627 or NZ_CP070062_1_628 | -
Xanthine phosphoribosyltransferase | 5-Phospho-alpha-D-ribose 1-diphosphate + Xanthine -> Diphosphate + Xanthosine 5'-phosphate | cytosol | 2.4.2.8 | NZ_CP070062_1_1821 | -
Adenylate kinase | AMP + ATP <-> 2 ADP | cytosol | 2.7.4.3 | NZ_CP070062_1_2464 or NZ_CP070062_1_790 | -
Adentylate kinase (GTP) | AMP + GTP <-> ADP + GDP | cytosol | 2.7.4.4 | NZ_CP070062_1_2035 or NZ_CP070062_1_2464 | -
Adenylate cyclase | ATP -> CAMP + Diphosphate | cytosol | 4.6.1.1 | NZ_CP070062_1_1634 | -
3',5'-cyclic-nucleotide phosphodiesterase | CAMP + H2O -> AMP + H+ | cytosol | 3.1.4.53 | NZ_CP070062_1_1772 | -
Adenosine kinase | Adenosine + ATP -> ADP + AMP + H+ | cytosol | 2.7.1.74 | NZ_CP070062_1_2464 | -
ADPribose diphosphatase | ADPribose + H2O -> AMP + 2 H+ + Alpha-D-Ribose 5-phosphate | cytosol | 3.6.1.13 | NZ_CP070062_1_1311 or NZ_CP070062_1_92 | -
Ap4A synthetase | 2 ATP + H+ -> P1,P4-Bis(5'-adenosyl) tetraphosphate + Diphosphate | cytosol | 2.7.7 | NZ_CP070062_1_2347 | -
Ap4A hydrolase | P1,P4-Bis(5'-adenosyl) tetraphosphate + H2O -> 2 ADP + 2 H+ | cytosol | 3.6.1.41 | NZ_CP070062_1_2021 | -
ATP amine hydrolysis (spontaneous) | ATP + H+ + H2O -> ITP + Ammonium | cytosol | 3.5.4.18 | none (spontaneous) | -
Adentylate kinase (ITP) | AMP + ITP <-> ADP + IDP | cytosol | - | NZ_CP070062_1_2464 | -
Nucleoside-triphosphatase (ITP) | H2O + ITP -> H+ + IDP + Phosphate | cytosol | 3.6.1.5 | NZ_CP070062_1_2721 | -
Nucleoside triphosphate pyrophosphorylase (itp) | H2O + ITP -> H+ + IMP + Diphosphate | cytosol | 3.6.1.8 | NZ_CP070062_1_2534 | -
Cytidine deaminase | Cytidine + H+ + H2O -> Ammonium + Uridine | cytosol | 3.5.4.5 | NZ_CP070062_1_1065 | -
Uridine kinase  ATPUridine | ATP + Uridine -> ADP + H+ + UMP | cytosol | 2.7.1.48 | NZ_CP070062_1_764 | -
Uridine kinase (GTP:Uridine) | GTP + Uridine -> GDP + H+ + UMP | cytosol | 2.7.1.48 | NZ_CP070062_1_764 | -
Cytidine kinase (GTP) | Cytidine + GTP -> CMP + GDP + H+ | cytosol | 2.7.1.48 | NZ_CP070062_1_764 | -
Cytidylate kinase (CMP) | ATP + CMP <-> ADP + CDP | cytosol | 2.7.4.25 | NZ_CP070062_1_13 | -
Pyruvate kinase(4) | CDP + H+ + Phosphoenolpyruvate -> CTP + Pyruvate | cytosol | 2.7.1.40 | - | -
Nucleoside-triphosphatase (CTP) | CTP + H2O -> CDP + H+ + Phosphate | cytosol | 3.6.1.5 | NZ_CP070062_1_2721 | -
Ribonucleoside-diphosphate reductase (CDP) | CDP + Reduced thioredoxin -> DCDP + H2O + Oxidized thioredoxin | cytosol | 1.17.4.1 | NZ_CP070062_1_1406 or NZ_CP070062_1_1852 | -
Cytidylate kinase (dCMP) | ATP + DCMP <-> ADP + DCDP | cytosol | 2.7.4.25 | NZ_CP070062_1_13 | -
Nucleoside triphosphate pyrophosphorylase (ctp) | CTP + H2O -> CMP + H+ + Diphosphate | cytosol | 3.6.1.8 | NZ_CP070062_1_1604 | -
Ribonucleoside triphosphate reductase  CTP | CTP + Reduced thioredoxin -> DCTP + H2O + Oxidized thioredoxin | cytosol | 1.17.4.2 | NZ_CP070062_1_1852 or NZ_CP070062_1_990 | -
Nucleoside triphosphate pyrophosphorylase (dctp) | DCTP + H2O -> DCMP + H+ + Diphosphate | cytosol | 3.6.1.65 | NZ_CP070062_1_1604 | -
5'-nucleotidase (dCMP) | DCMP + H2O -> Deoxycytidine + Phosphate | cytosol | 3.1.3.89 | - | -
Deoxycytidine deaminase | Deoxycytidine + H+ + H2O -> Deoxyuridine + Ammonium | cytosol | 3.5.4.5 | NZ_CP070062_1_1065 | -
Ribonucleoside-triphosphate reductase (CTP) (flavodoxin) | CTP + Flavodoxin (reduced) - obsolete -> DCTP + H2O + Flavodoxin (oxidized) - obsolete | cytosol | - | NZ_CP070062_1_990 or (NZ_CP070062_1_800 and NZ_CP070062_1_990) or (NZ_CP070062_1_988 and NZ_CP070062_1_990) | -
Ribonucleoside-triphosphate reductase (CTP) (flavodoxin) | CTP + 2 Flavodoxin reduced + 2 H+ -> DCTP + 2 Flavodoxin semi oxidized + H2O | cytosol | - | NZ_CP070062_1_990 or (NZ_CP070062_1_800 and NZ_CP070062_1_990) or (NZ_CP070062_1_988 and NZ_CP070062_1_990) | -
Deoxyadenosine deaminase | Deoxyadenosine + H+ + H2O -> Deoxyinosine + Ammonium | cytosol | 3.5.4.4 | NZ_CP070062_1_1064 | -
Deoxyadenylate kinase | ATP + DAMP <-> ADP + DADP | cytosol | 2.7.4.3 | NZ_CP070062_1_2299 or NZ_CP070062_1_2464 | -
Diguanylate cyclase | 2 GTP -> 2 Diphosphate + Cyclic diguanosine monophosphate | cytosol | - | NZ_CP070062_1_1683 or NZ_CP070062_1_1772 or NZ_CP070062_1_1904 or NZ_CP070062_1_2047 or NZ_CP070062_1_2279 or NZ_CP070062_1_2368 or NZ_CP070062_1_2369 | -
GTP amine hydrolysis (spontaneous) | GTP + H+ + H2O -> Ammonium + XTP | cytosol | - | none (spontaneous) | -
Nucleoside triphosphate pyrophosphorylase (xtp) | H2O + XTP -> H+ + Diphosphate + Xanthosine 5'-phosphate | cytosol | 3.6.1.66 | NZ_CP070062_1_2534 | -
Guanylate cyclase | GTP -> 3',5'-Cyclic GMP + Diphosphate | cytosol | 4.6.1.2 | NZ_CP070062_1_1634 | -
3',5'-cyclic-nucleotide phosphodiesterase | 3',5'-Cyclic GMP + H2O -> GMP + H+ | cytosol | 3.1.4.35 | NZ_CP070062_1_1772 | -
Linear diguanylate phosphodiesterase | H2O + 5-Phosphoguanylyl(3->5)guanosine -> 2 GMP + H+ | cytosol | - | - | -
Nucleoside-diphosphate kinase (ATP:UDP) | ATP + UDP <-> ADP + UTP | cytosol | 2.7.4.6 | - | -
Ribonucleoside triphosphate reductase  UTP | Reduced thioredoxin + UTP -> DUTP + H2O + Oxidized thioredoxin | cytosol | 1.17.4.2 | NZ_CP070062_1_1852 or NZ_CP070062_1_990 | -
DUTP diphosphatase | DUTP + H2O -> DUMP + H+ + Diphosphate | cytosol | 3.6.1.23 | NZ_CP070062_1_1604 or NZ_CP070062_1_217 or NZ_CP070062_1_799 | -
Thymidylate synthase | DUMP + 5,10-Methylenetetrahydrofolate -> 7,8-Dihydrofolate + DTMP | cytosol | 2.1.1.45 | NZ_CP070062_1_2993 | -
DTMP kinase | ATP + DTMP <-> ADP + DTDP | cytosol | 2.7.4.9 | - | -
Nucleoside-diphosphate kinase (ATP:dTDP) | ATP + DTDP <-> ADP + DTTP | cytosol | 2.7.4.6 | - | -
Nucleoside triphosphate pyrophosphorylase (dttp) | DTTP + H2O -> DTMP + H+ + Diphosphate | cytosol | 3.6.1.19 | NZ_CP070062_1_1604 | -
Uridylate kinase (dUMP) | ATP + DUMP <-> ADP + DUDP | cytosol | 2.7.4.9 | NZ_CP070062_1_13 or NZ_CP070062_1_58 | -
Ribonucleoside-triphosphate reductase (UTP) (flavodoxin) | UTP + Flavodoxin (reduced) - obsolete -> DUTP + H2O + Flavodoxin (oxidized) - obsolete | cytosol | - | NZ_CP070062_1_990 or (NZ_CP070062_1_800 and NZ_CP070062_1_990) or (NZ_CP070062_1_988 and NZ_CP070062_1_990) | -
Ribonucleoside-triphosphate reductase (UTP) (flavodoxin) | 2 Flavodoxin reduced + 2 H+ + UTP -> DUTP + 2 Flavodoxin semi oxidized + H2O | cytosol | - | NZ_CP070062_1_990 or (NZ_CP070062_1_800 and NZ_CP070062_1_990) or (NZ_CP070062_1_988 and NZ_CP070062_1_990) | -
Nicotinate-nucleotide adenylyltransferase | ATP + H+ + Nicotinate D-ribonucleotide <-> Deamino-NAD+ + Diphosphate | cytosol | 2.7.7.18 | NZ_CP070062_1_321 | -
Nucleoside-triphosphatase (GTP) | GTP + H2O -> GDP + H+ + Phosphate | cytosol | 3.6.5.6 | NZ_CP070062_1_2721 | -
Nucleoside triphosphate pyrophosphorylase (gtp) | GTP + H2O -> GMP + H+ + Diphosphate | cytosol | 3.6.1.8 | NZ_CP070062_1_1609 | -
Ribonucleoside-diphosphate reductase (ADP) | ADP + Reduced thioredoxin -> DADP + H2O + Oxidized thioredoxin | cytosol | 1.17.4.1 | NZ_CP070062_1_1406 or NZ_CP070062_1_1852 | -
Ribonucleoside-diphosphate reductase (GDP) | GDP + Reduced thioredoxin -> DGDP + H2O + Oxidized thioredoxin | cytosol | 1.17.4.1 | NZ_CP070062_1_1406 or NZ_CP070062_1_1852 | -
Deoxyguanylate kinase (dGMP:ATP) | ATP + DGMP <-> ADP + DGDP | cytosol | 2.7.4.8 | NZ_CP070062_1_2035 or NZ_CP070062_1_647 | -
Ribonucleoside-diphosphate reductase (UDP) | Reduced thioredoxin + UDP -> DUDP + H2O + Oxidized thioredoxin | cytosol | 1.17.4.1 | NZ_CP070062_1_1406 or NZ_CP070062_1_1852 | -
Ribonucleoside triphosphate reductase  ATP | ATP + Reduced thioredoxin -> DATP + H2O + Oxidized thioredoxin | cytosol | 1.17.4.2 | NZ_CP070062_1_1852 or NZ_CP070062_1_990 | -
Ribonucleoside-triphosphate reductase (ATP) (flavodoxin) | ATP + Flavodoxin (reduced) - obsolete -> DATP + H2O + Flavodoxin (oxidized) - obsolete | cytosol | - | NZ_CP070062_1_990 or (NZ_CP070062_1_800 and NZ_CP070062_1_990) or (NZ_CP070062_1_988 and NZ_CP070062_1_990) | -
Ribonucleoside-triphosphate reductase (ATP) (flavodoxin) | ATP + 2 Flavodoxin reduced + 2 H+ -> DATP + 2 Flavodoxin semi oxidized + H2O | cytosol | - | NZ_CP070062_1_990 or (NZ_CP070062_1_800 and NZ_CP070062_1_990) or (NZ_CP070062_1_988 and NZ_CP070062_1_990) | -
Ribonucleoside triphosphate reductase  GTP | GTP + Reduced thioredoxin -> DGTP + H2O + Oxidized thioredoxin | cytosol | 1.17.4.2 | NZ_CP070062_1_1852 or NZ_CP070062_1_990 | -
Nucleoside triphosphate pyrophosphorylase (dgtp) | DGTP + H2O -> DGMP + H+ + Diphosphate | cytosol | 3.6.1.19 | NZ_CP070062_1_1609 | -
5'-nucleotidase (dGMP) | DGMP + H2O -> Deoxyguanosine + Phosphate | cytosol | 3.1.3.89 | - | -
Nucleoside triphosphate tripolyhydrolase | DGTP + H2O -> Deoxyguanosine + Inorganic triphosphate | cytosol | 3.1.5.1 | NZ_CP070062_1_769 | -
Ribonucleoside-triphosphate reductase (GTP) (flavodoxin) | GTP + Flavodoxin (reduced) - obsolete -> DGTP + H2O + Flavodoxin (oxidized) - obsolete | cytosol | - | NZ_CP070062_1_990 or (NZ_CP070062_1_800 and NZ_CP070062_1_990) or (NZ_CP070062_1_988 and NZ_CP070062_1_990) | -
Ribonucleoside-triphosphate reductase (GTP) (flavodoxin) | 2 Flavodoxin reduced + GTP + 2 H+ -> DGTP + 2 Flavodoxin semi oxidized + H2O | cytosol | - | NZ_CP070062_1_990 or (NZ_CP070062_1_800 and NZ_CP070062_1_990) or (NZ_CP070062_1_988 and NZ_CP070062_1_990) | -
Xanthosine hydrolase | H2O + Xanthosine -> D-Ribose + Xanthine | cytosol | 3.2.2.1 | NZ_CP070062_1_2946 | -

Subsystem: Nucleotide Salvage Pathway